TRUNC_050 (petemeng/metagenomics-best-practices): erythro-tetrahydrobiopterin biosynthesis I
Organism: an organism or community that the file does not name
5 reactions and 1 gene.

1. GTP 7,8-8,9-dihydrolase, EC 3.5.4.16
   H2O + GTP => 2 H+ + Formate + 7,8-Dihydroneopterin 3'-triphosphate  (cytosol)
   Genes: TRUNC_050__k141_40894_15
   KEGG R00424; MetaNetX MNXR100453

2. formamidopyrimidine nucleoside triphosphate amidohydrolase, EC 3.5.4.16
   H2O + Formamidopyrimidine nucleoside triphosphate <=> H+ + Formate + 2,5-Diaminopyrimidine nucleoside triphosphate  (cytosol)
   Genes: TRUNC_050__k141_40894_15
   MetaNetX MNXR105382

3. 2,5-Diaminopyrimidine nucleoside triphosphate mutase, EC 3.5.4.16
   2,5-Diaminopyrimidine nucleoside triphosphate <=> 2,5-Diamino-6-(5'-triphosphoryl-3',4'-trihydroxy-2'-oxopentyl)- amino-4-oxopyrimidine  (cytosol)
   Genes: TRUNC_050__k141_40894_15
   KEGG R05048; MetaNetX MNXR105383

4. 2-Amino-4-hydroxy-6-(erythro-1,2,3-trihydroxypropyl) dihydropteridine triphosphate hydrolase, EC 3.5.4.16
   2,5-Diamino-6-(5'-triphosphoryl-3',4'-trihydroxy-2'-oxopentyl)- amino-4-oxopyrimidine => H2O + 7,8-Dihydroneopterin 3'-triphosphate  (cytosol)
   Genes: TRUNC_050__k141_40894_15
   KEGG R04639; MetaNetX MNXR105370

5. GTP 8,9-hydrolase, EC 3.5.4.16
   H2O + GTP => H+ + Formamidopyrimidine nucleoside triphosphate  (cytosol)
   Genes: TRUNC_050__k141_40894_15
   MetaNetX MNXR105308